yeast-GEM (sys-bio/antimony): Butanoate metabolism
Organism: an organism or community that the file does not name
4 reactions and 3 genes.
The model file names no subsystems; reactions are grouped by the subsystem or pathway that their identifiers have in BiGG, VMH, KEGG or MetaCyc, so a group may be only a fragment of its pathway.

1. (R,R)-butanediol dehydrogenase (r_0003), EC 1.1.1.4
   (R,R)-2,3-butanediol + NAD ⇌ (R)-acetoin + H+ + NADH  (cytoplasm)
   Genes: BDH1

2. bicarbonate formation (r_1667)
   carbon dioxide + H2O ⇌ bicarbonate + H+  (cytoplasm)
   Genes: NCE103

3. (R)-Acetoin:NAD+ oxidoreductase (r_4153), EC 1.1.1.303
   H+ + NADH + diacetyl → (R)-acetoin + NAD  (cytoplasm)
   Genes: BDH2
   Note: added after new annotation (PR #142) | rxnDirection curated (PR #227)

4. Probable diacetyl reductase [(R)-acetoin forming] 2 (EC 1.1.1.303) (r_4154)
   NAD [nucleus] + (R)-acetoin [nucleus] ⇌ H+ [cytoplasm] + diacetyl [nucleus] + NADH [nucleus]
   Genes: BDH2
   Note: added after new annotation (PR #142)